Leucine Degradation and HMG-CoA Metabolism in Legionella pneumophila subsp. pneumophila str. Philadelphia 1
Subsystem of Legionella pneumophila subsp. pneumophila str. Philadelphia 1 SEED model (ModelSEED/ProjectNotebooks), a genome-scale metabolic model of Legionella pneumophila subsp. pneumophila str. Philadelphia 1. It holds 9 reactions and 11 genes.

1. (S)-3-Hydroxy-3-methylglutaryl-CoA hydro-lyase (rxn01504), EC 4.2.1.18
   HMG-CoA <=> H2O + 3-Methylglutaconyl-CoA  (cytosol)
   Genes: peg.663

2. 3-Methylcrotonoyl-CoA:carbon-dioxide ligase (ADP-forming) (rxn02889), EC 6.4.1.4
   ATP + H2CO3 + Dimethylacryloyl-CoA <=> ADP + Phosphate + H+ + 3-Methylglutaconyl-CoA  (cytosol)
   Genes: peg.662 and peg.664

3. (S)-3-Hydroxy-3-methylglutaryl-CoA acetoacetate-lyase (rxn00991), EC 4.1.3.4
   HMG-CoA <=> Acetyl-CoA + Acetoacetate  (cytosol)
   Genes: peg.665

4. Acetoacetate:CoA ligase (AMP-forming) (rxn00988), EC 6.2.1.16
   ATP + CoA + H+ + Acetoacetate => PPi + AMP + Acetoacetyl-CoA  (cytosol)
   Genes: peg.666

5. 3-Methylbutanoyl-CoA:(acceptor) 2,3-oxidoreductase (rxn02866), EC 1.3.99.3
   FAD + Isovaleryl-CoA <=> FADH2 + Dimethylacryloyl-CoA  (cytosol)
   Genes: peg.659

6. 3-methylbutanoyl-CoA:enzyme N6-(dihydrolipoyl)lysine (rxn06586), EC 2.3.1.168
   Dihydrolipoamide + Isovaleryl-CoA <=> CoA + S-(3-Methylbutanoyl)-dihydrolipoamide-E  (cytosol)
   Genes: peg.381

7. rxn07433, EC 1.2.4.4
   Lipoamide + 3-Methyl-1-hydroxybutyl-TPP <=> TPP + S-(3-Methylbutanoyl)-dihydrolipoamide-E  (cytosol)
   Genes: peg.2531 or (peg.379 and peg.380)

8. rxn07432, EC 1.2.4.4
   TPP + H+ + 4MOP => CO2 + 3-Methyl-1-hydroxybutyl-TPP  (cytosol)
   Genes: peg.2531 or (peg.379 and peg.380)

9. L-leucine:NAD+ oxidoreductase(deaminating) (rxn00804), EC 1.4.1.9
   H2O + NAD + L-Leucine <=> NADH + NH3 + H+ + 4MOP  (cytosol)
   Genes: peg.1136